AGORA2 Lachnospira multipara LB2003, a genome-scale metabolic model of Lachnospira multipara LB2003: subsystems with one or two reactions
Reactions are grouped by the subsystem they have in other AGORA2 strains.

- acyl carrier protein + Acetyl-CoA ⇌ Acetyl-ACP + Coenzyme A in the cytoplasm. Acetyl Coenzyme A Acp Transacylase (EC 2.3.1.38), encoded by T537_RS0108750 and T537_RS0108730.
- acyl carrier protein + Malonyl-CoA ⇌ Coenzyme A + Malonyl-[acyl-carrier protein] in the cytoplasm. Malonyl Coenzyme A-Acp Transacylase (EC 2.3.1.85), encoded by T537_RS0108740.
Subsystem: Fatty acid oxidation

- L-cysteinylglycine + Water → L-cysteine + Glycine in the cytoplasm. Alanyl Aminopeptidase (Cys-Gly) (EC 3.4.11.1, 3.4.11.2, 3.4.11.23, 3.4.13.-, 3.4.13.18), encoded by T537_RS0108060 or T537_RS0102930 or T537_RS0111800 or T537_RS0108765.
- L-cysteinylglycine + L-glutamate → Reduced glutathione + Water in the cytoplasm. Gamma-glutamyltransferase (EC 2.3.2.2), no gene assigned.
Subsystem: Glutathione metabolism

- L-aspartate + proton → beta-alanine + Carbon dioxide in the cytoplasm. Aspartate 1-Decarboxylase (EC 4.1.1.11, 4.1.1.15), encoded by T537_RS0110600.
Subsystem: Beta-alanine metabolism

- ADP [cytoplasm] + 4 proton [extracellular] + hydrogenphosphate [cytoplasm] → ATP [cytoplasm] + Water [cytoplasm] + 3 proton [cytoplasm]. ATP synthase (four protons for one ATP) (EC 3.6.3.14), encoded by unknown genes and T537_RS0103770 and T537_RS0103775 and unknown gene and T537_RS0103760 and T537_RS0103755 and unknown gene and T537_RS0103765.
- Reduced ferredoxin → Oxidized ferredoxin + Hydrogen in the cytoplasm. hydrogen:ferredoxin oxidoreductase (EC 1.12.7.2), no gene assigned.
Subsystem: Respiration

- Holocarboxylase (biotin covalent bound to Lys residue of apoC) + ATP + Bicarbonate → ADP + Carboxybiotin-carboxyl-carrier protein + proton + hydrogenphosphate in the cytoplasm. biotin-carboxyl-carrier-protein:carbon-dioxide ligase (ADP-forming), encoded by unknown genes and T537_RS0111330 and T537_RS0108715.
- S-Adenosyl-L-methionine + Dethiobiotin + Sulfur → Biotin + 5-Deoxyadenosine + proton + L-methionine in the cytoplasm. Biotin synthase (EC 2.8.1.6), encoded by T537_RS0104670.
Subsystem: Biotin metabolism

- 2-Carboxy-2,5-dihydro-5-oxofuran-2-acetate + proton → 5-Oxo-4,5-dihydrofuran-2-acetate + Carbon dioxide in the cytoplasm. 4-carboxymuconolactone decarboxylase (EC 4.1.1.44), encoded by T537_RS0104275.
Subsystem: Benzoate degradation

- Coproporphyrinogen III + 2 proton + O2 → 2 Carbon dioxide + 2 Water + Protoporphyrinogen IX in the cytoplasm. Coproporphyrinogen Oxidase (O2 Required) (EC 1.3.3.3), encoded by T537_RS0105605.
Subsystem: Heme synthesis

- dTTP + D-Glucose 1-phosphate + proton → dTDP-glucose(2-) + Diphosphate in the cytoplasm. Glucose-1-Phosphate Thymidylyltransferase (EC 2.7.7.24), encoded by T537_RS0105235.
- dTDP-glucose(2-) → dTDP-4-dehydro-6-deoxy-alpha-D-glucose(2-) + Water in the cytoplasm. DTDPglucose 4, 6-Dehydratase (EC 4.2.1.46), encoded by T537_RS0105240.
Subsystem: Nucleotide sugar metabolism

- ATP + L-glutamate + tRNA (Glu) → AMP + L-Glutamyl-tRNA(Glu) + Diphosphate in the cytoplasm. Glutamyl-tRNA synthetase (EC 6.1.1.17), encoded by T537_RS0107465.
Subsystem: tRNA Charging

- GTP + Water → 7,8-dihydroneopterin 3-triphosphate(4-) + Formate + proton in the cytoplasm. GTP Cyclohydrolase I (EC 3.5.4.16), encoded by T537_RS0108625.
Subsystem: Tetrahydrobiopterin metabolism

- Carbon dioxide + Water ⇌ proton + Bicarbonate in the cytoplasm. Carboxylic Acid Dissociation (EC 4.2.1.1), no gene assigned.
Subsystem: Miscellaneous

- 16 ATP + 8 Reduced ferredoxin + 16 Water + 2 Nitrogen → 16 ADP + 8 Oxidized ferredoxin + 2 Hydrogen + 12 proton + 4 Ammonium + 16 hydrogenphosphate in the cytoplasm. Nitrogenase (EC 1.19.6.1), encoded by T537_RS0103460.
Subsystem: Nitrogen metabolism

- Water + Diphosphate → proton + 2 hydrogenphosphate in the cytoplasm. Inorganic Diphosphatase (EC 3.6.1.1), encoded by T537_RS0108070.
Subsystem: Oxidative phosphorylation

- dTDP-4-dehydro-6-deoxy-L-mannose(2-) + proton + Nicotinamide adenine dinucleotide phosphate - reduced ⇌ dTDP-L-rhamnose + Nicotinamide adenine dinucleotide phosphate in the cytoplasm. dTDP-4-dehydrorhamnose reductase, reversible (EC 1.1.1.133), encoded by T537_RS0105245.
Subsystem: Lipopolysaccharide biosynthesis

- Hydrogen peroxide + Reduced thioredoxin → 2 Water + Oxidized thioredoxin in the cytoplasm. hydrogen peroxide reductase (thioredoxin) (EC 1.11.1.7), encoded by T537_RS0107540.
Subsystem: ROS detoxification

- proton + Nicotinamide adenine dinucleotide phosphate - reduced + Oxidized thioredoxin → Nicotinamide adenine dinucleotide phosphate + Reduced thioredoxin in the cytoplasm. Thioredoxin Reductase (NADPH) (EC 1.6.4.5, 1.8.1.9), encoded by T537_RS0106345 or T537_RS0109130.
Subsystem: Sulfur metabolism